Transport, extracellular in Homo sapiens (part 13 of 16)
Subsystem of ecModel_batch (SysBioChalmers/EnzymeConstrained_humanModels), a genome-scale metabolic model of Homo sapiens. It holds 3225 reactions and 348 genes.
The model file names no subsystems; reactions are grouped by the subsystem or pathway that their identifiers have in BiGG, VMH, KEGG or MetaCyc, so a group may be only a fragment of its pathway.

- H2O [extracellular] + urea [extracellular] → H2O [cytosol] + urea [cytosol]. (reversible), encoded by SLC14A2 or SLC14A1.
- mannose [cytosol] → mannose [extracellular]. HMR_4973, encoded by SLC2A3 or SLC2A1.
- mannose [extracellular] + Na+ [extracellular] → mannose [cytosol] + Na+ [cytosol]. HMR_4975, encoded by SLC5A9.
- mannose [cytosol] → mannose [extracellular]. Mannose Transport (Uniport) (reversible), encoded by SLC2A3 or SLC2A1.
- mannose [extracellular] → mannose [cytosol]. Mannose Transport (Uniport), encoded by SLC2A3 or SLC2A1.
- mannose [extracellular] → mannose [cytosol]. (reversible), encoded by SLC2A3 or SLC2A1.
- thymine [cytosol] → thymine [extracellular]. HMR_4980, encoded by SLC29A2.
- thymine [extracellular] → thymine [cytosol]. Thymine Reversible Transport via Faciliated Diffusion, encoded by SLC29A2.
- thymine [cytosol] → thymine [extracellular]. Thymine Reversible Transport via Faciliated Diffusion (reversible), encoded by SLC29A2.
- thymine [extracellular] → thymine [cytosol]. (reversible), encoded by SLC29A2.
- Na+ [extracellular] + thymidine [extracellular] → Na+ [cytosol] + thymidine [cytosol]. HMR_4983, encoded by SLC28A1.
- thymidine [cytosol] → thymidine [extracellular]. HMR_5034, encoded by SLC29A1 or SLC29A2.
- 2 Na+ [extracellular] + thymidine [extracellular] → 2 Na+ [cytosol] + thymidine [cytosol]. HMR_6356, encoded by SLC28A3.
- H+ [cytosol] + thymidine [cytosol] → H+ [extracellular] + thymidine [extracellular]. Thymidine Transport in via Proton Symport Reversible (reversible), encoded by SLC28A3.
- thymidine [extracellular] → thymidine [cytosol]. Thymd Transport, encoded by SLC29A1 or SLC29A2.
- H+ [extracellular] + thymidine [extracellular] → H+ [cytosol] + thymidine [cytosol]. Thymidine Transport in via Proton Symport Reversible, encoded by SLC28A3.
- thymidine [extracellular] → thymidine [cytosol]. (reversible), encoded by SLC29A1 or SLC29A2.
- guanine [cytosol] → guanine [extracellular]. HMR_4985, encoded by SLC29A2.
- guanine [extracellular] → guanine [cytosol]. Transport of Guanine (EC 1.11.1.9), encoded by SLC29A2.
- guanine [cytosol] → guanine [extracellular]. Transport of Guanine  (reversible) (EC 1.11.1.9), encoded by SLC29A2.
- guanine [extracellular] → guanine [cytosol]. (reversible), encoded by SLC29A2.
- spermidine [cytosol] → spermidine [extracellular]. HMR_4994, encoded by SLC22A1.
- spermidine [extracellular] → spermidine [cytosol]. (reversible), encoded by SLC22A1.
- histamine [cytosol] → histamine [extracellular]. HMR_4999, encoded by SLC22A3 or SLC22A1.
- histamine [extracellular] → histamine [cytosol]. Histamine Uniport (EC 2.7.1.7), encoded by SLC22A3 or SLC22A5.
- 2 ATP [cytosol] + 2 H2O [cytosol] + 3 histamine [cytosol] → 2 ADP [cytosol] + 3 histamine [extracellular] + 2 Pi [cytosol]. HMR_7633, encoded by SLC18A1 or SLC18A2.
- histamine [extracellular] → histamine [cytosol]. (reversible), encoded by SLC22A3 or SLC22A1.
- ATP [cytosol] + H2O [cytosol] + histamine [cytosol] → ADP [cytosol] + H+ [cytosol] + histamine [extracellular] + Pi [cytosol]. Histamine Secretion via Secretory Vesicle (ATP Driven) (EC 2.7.1.1), encoded by SLC18A1 or SLC18A2.
- histamine + SAM + 5.00801e-05 prot_P50135 → H+ + SAH + N-methylhistamine in the extracellular. S-Adenosyl-L-Methionine:Histamine N-Tele-Methyltransferase, Extracellular (No1), encoded by HNMT.
- N-methylhistamine [extracellular] → N-methylhistamine [cytosol]. Facilitated Diffusion Through Uniport Oct1 into Extracellular Space (reversible) (EC 3.6.3.44), encoded by SLC22A3.
- N-methylhistamine [cytosol] → N-methylhistamine [extracellular]. Facilitated Diffusion Through Uniport Oct1 into Extracellular Space (EC 3.6.3.44), encoded by SLC22A3.
- histamine [cytosol] → histamine [extracellular]. Histamine Uniport (reversible) (EC 2.7.1.7), encoded by SLC22A3 or SLC22A5.
- cytidine [cytosol] → cytidine [extracellular]. HMR_5003, encoded by SLC29A1 or SLC29A2.
- cytidine [extracellular] + Na+ [extracellular] → cytidine [cytosol] + Na+ [cytosol]. HMR_5038, encoded by SLC28A1.
- cytidine [cytosol] → cytidine [extracellular]. Cytidine Faciliated Transport in Cytosol (reversible) (EC 3.5.4.5), encoded by SLC29A1 or SLC29A2.
- cytidine [extracellular] + 2 Na+ [extracellular] → cytidine [cytosol] + 2 Na+ [cytosol]. HMR_6361, encoded by SLC28A3.
- cytidine [cytosol] + H+ [cytosol] → cytidine [extracellular] + H+ [extracellular]. Cytidine Transport in via Proton Symport, Reversible (reversible), encoded by SLC28A3.
- cytidine [extracellular] → cytidine [cytosol]. Cytidine Faciliated Transport in Cytosol (EC 3.5.4.5), encoded by SLC29A1 or SLC29A2.
- cytidine [extracellular] + H+ [extracellular] → cytidine [cytosol] + H+ [cytosol]. Cytidine Transport in via Proton Symport, Reversible, encoded by SLC28A3.
- cytidine [extracellular] → cytidine [cytosol]. (reversible), encoded by SLC29A1 or SLC29A2.
- deoxyuridine [cytosol] → deoxyuridine [extracellular]. HMR_5008, encoded by SLC29A1 or SLC29A2.
- deoxyuridine [extracellular] + Na+ [extracellular] → deoxyuridine [cytosol] + Na+ [cytosol]. HMR_6352, encoded by SLC28A2 or SLC28A1 or SLC28A3.
- deoxyuridine [cytosol] → deoxyuridine [extracellular]. Transport of Deoxyuridine via_Diffusion (reversible), encoded by SLC29A2.
- deoxyuridine [extracellular] + 2 Na+ [extracellular] → deoxyuridine [cytosol] + 2 Na+ [cytosol]. HMR 6362, encoded by SLC28A3.
- deoxyuridine [extracellular] → deoxyuridine [cytosol]. Transport of Deoxyuridine via_Diffusion, encoded by SLC29A2.
- deoxyuridine [extracellular] → deoxyuridine [cytosol]. (reversible), encoded by SLC29A1 or SLC29A2.
- spermine [cytosol] → spermine [extracellular]. HMR_5013, encoded by SLC22A1.
- spermine [extracellular] → spermine [cytosol]. Absorption for Spermine Across the Basolateral Side, encoded by SLC22A1.
- spermine [cytosol] → spermine [extracellular]. Absorption for Spermine Across the Basolateral Side (reversible), encoded by SLC22A1.
- spermine [extracellular] → spermine [cytosol]. (reversible), encoded by SLC22A1.
- glucose [cytosol] → glucose [extracellular]. HMR_5029, encoded by SLC2A3 or SLC2A9 or SLC2A1 or SLC2A11 or SLC2A8 or SLC5A2 or SLC2A5 or SLC2A12 or SLC2A6 or SLC2A14 or SLC2A4 or SLC2A7 or SLC2A10.
- glucose [extracellular] + Na+ [extracellular] → glucose [cytosol] + Na+ [cytosol]. HMR_5450, encoded by SLC5A9 or SLC5A2 or SLC5A12.
- glucose [cytosol] → glucose [extracellular]. Glucose Transport (Uniport) (reversible) (EC 3.2.1.50), encoded by SLC2A3 or SLC2A9 or SLC2A1 or SLC2A11 or SLC2A8 or SLC2A12 or SLC2A6 or SLC2A14 or SLC2A4 or SLC2A7 or SLC2A10.
- glucose [extracellular] + 2 Na+ [extracellular] → glucose [cytosol] + 2 Na+ [cytosol]. HMR_8884, encoded by SLC5A1.
- glucose [cytosol] + 2 H+ [cytosol] → glucose [extracellular] + 2 H+ [extracellular]. Transport of D-Glucose  via Proton Symport (reversible) (EC 3.2.1.50), encoded by SLC5A1.
- glucose [extracellular] → glucose [cytosol]. Glucose Transport (Uniport) (EC 3.2.1.50), encoded by SLC2A3 or SLC2A9 or SLC2A1 or SLC2A11 or SLC2A8 or SLC2A12 or SLC2A6 or SLC2A14 or SLC2A4 or SLC2A7 or SLC2A10.
- glucose [extracellular] + 2 H+ [extracellular] → glucose [cytosol] + 2 H+ [cytosol]. Transport of D-Glucose  via Proton Symport (EC 3.2.1.50), encoded by SLC5A1.
- ATP [cytosol] + glucose [extracellular] + H2O [cytosol] + 2 Na+ [extracellular] → ADP [cytosol] + glucose [cytosol] + H+ [cytosol] + 2 Na+ [cytosol] + Pi [cytosol]. Transport of D-Glucose from Extracellular Space to Cytosol of Mucosal Cells in Small Intestine, encoded by SLC5A1.
- glucose [extracellular] → glucose [cytosol]. (reversible), encoded by SLC2A3 or SLC2A9 or SLC2A1 or SLC2A11 or SLC2A8 or SLC5A2 or SLC2A5 or SLC2A12 or SLC2A6 or SLC2A14 or SLC2A4 or SLC2A7 or SLC2A10.
- uridine [cytosol] → uridine [extracellular]. HMR_5035, encoded by SLC29A1 or SLC29A2.
- Na+ [extracellular] + uridine [extracellular] → Na+ [cytosol] + uridine [cytosol]. HMR_6351, encoded by SLC28A2 or SLC28A1.
- uridine [cytosol] → uridine [extracellular]. Uridine Faciliated Transport in Cytosol (reversible), encoded by SLC29A1 or SLC29A2.
- 2 Na+ [extracellular] + uridine [extracellular] → 2 Na+ [cytosol] + uridine [cytosol]. HMR_6358, encoded by SLC28A3.
- H+ [cytosol] + uridine [cytosol] → H+ [extracellular] + uridine [extracellular]. Uridine Transport in via Proton Symport Reversible (reversible), encoded by SLC28A3.
- uridine [extracellular] → uridine [cytosol]. Uridine Faciliated Transport in Cytosol, encoded by SLC29A1 or SLC29A2.
- H+ [extracellular] + uridine [extracellular] → H+ [cytosol] + uridine [cytosol]. Uridine Transport in via Proton Symport Reversible, encoded by SLC28A3.
- uridine [extracellular] → uridine [cytosol]. (reversible), encoded by SLC29A1 or SLC29A2.
- guanosine [cytosol] → guanosine [extracellular]. HMR_5037, encoded by SLC29A1 or SLC29A2.
- guanosine [extracellular] + Na+ [extracellular] → guanosine [cytosol] + Na+ [cytosol]. HMR_5129, encoded by SLC28A2 or SLC28A3.
- guanosine [cytosol] → guanosine [extracellular]. Guanosine Faciliated Transport in Cytosol (reversible) (EC 3.1.4.46), encoded by SLC29A1 or SLC29A2.
- guanosine [extracellular] + 2 Na+ [extracellular] → guanosine [cytosol] + 2 Na+ [cytosol]. HMR_6360, encoded by SLC28A3.
- guanosine [cytosol] + H+ [cytosol] → guanosine [extracellular] + H+ [extracellular]. Guanosine Transport in via Proton Symport Reversible (reversible), encoded by SLC28A3.
- guanosine [extracellular] → guanosine [cytosol]. Guanosine Faciliated Transport in Cytosol (EC 3.1.4.46), encoded by SLC29A1 or SLC29A2.
- guanosine [extracellular] + H+ [extracellular] → guanosine [cytosol] + H+ [cytosol]. Guanosine Transport in via Proton Symport Reversible, encoded by SLC28A3.
- guanosine [extracellular] → guanosine [cytosol]. (reversible), encoded by SLC29A1 or SLC29A2.
- deoxyadenosine [extracellular] + Na+ [extracellular] → deoxyadenosine [cytosol] + Na+ [cytosol]. HMR_5039, encoded by SLC28A1.
- deoxyadenosine [cytosol] → deoxyadenosine [extracellular]. HMR_6367, encoded by SLC29A1 or SLC29A2.
- deoxyadenosine [extracellular] + 2 Na+ [extracellular] → deoxyadenosine [cytosol] + 2 Na+ [cytosol]. HMR 6363, encoded by SLC28A3.
- deoxyadenosine [cytosol] → deoxyadenosine [extracellular]. Deoxyadenosine Transport via Diffusion (reversible) (EC 2.6.1.40), encoded by SLC29A2.
- deoxyadenosine [extracellular] → deoxyadenosine [cytosol]. Deoxyadenosine Transport via Diffusion (EC 2.6.1.40), encoded by SLC29A2.
- deoxyadenosine [extracellular] → deoxyadenosine [cytosol]. (reversible), encoded by SLC29A1 or SLC29A2.
- deoxycytidine [extracellular] + Na+ [extracellular] → deoxycytidine [cytosol] + Na+ [cytosol]. HMR_5040, encoded by SLC28A1.
- deoxycytidine [cytosol] → deoxycytidine [extracellular]. HMR_6368, encoded by SLC29A1 or SLC29A2.
- deoxycytidine [extracellular] + 2 Na+ [extracellular] → deoxycytidine [cytosol] + 2 Na+ [cytosol]. HMR 6364, encoded by SLC28A3.
- deoxycytidine [cytosol] → deoxycytidine [extracellular]. Deoxycytidine Transport via Diffusion (reversible) (EC 5.3.3.12), encoded by SLC29A2.
- deoxycytidine [extracellular] → deoxycytidine [cytosol]. Deoxycytidine Transport via Diffusion (EC 5.3.3.12), encoded by SLC29A2.
- deoxycytidine [extracellular] → deoxycytidine [cytosol]. (reversible), encoded by SLC29A1 or SLC29A2.
- deoxyguanosine [extracellular] + Na+ [extracellular] → deoxyguanosine [cytosol] + Na+ [cytosol]. HMR_5041, encoded by SLC28A2.
- deoxyguanosine [cytosol] → deoxyguanosine [extracellular]. HMR_6366, encoded by SLC29A1 or SLC29A2.
- deoxyguanosine [extracellular] + 2 Na+ [extracellular] → deoxyguanosine [cytosol] + 2 Na+ [cytosol]. HMR 6359, encoded by SLC28A3.
- deoxyguanosine [cytosol] → deoxyguanosine [extracellular]. Deoyguanosine Transport via Diffusion (reversible), encoded by SLC29A2.
- deoxyguanosine [extracellular] → deoxyguanosine [cytosol]. Deoyguanosine Transport via Diffusion, encoded by SLC29A2.
- deoxyguanosine [extracellular] → deoxyguanosine [cytosol]. (reversible), encoded by SLC29A1 or SLC29A2.
- apoA1 [cytosol] → apoA1 [extracellular]. HMR_5206, no gene assigned.
- apoA1 [extracellular] → apoA1 [cytosol]. (reversible), no gene assigned.
- 2 Na+ [extracellular] + taurolithocholate [extracellular] → 2 Na+ [cytosol] + taurolithocholate [cytosol]. HMR_5435, encoded by SLC10A1.
- 2 Na+ [extracellular] + tauroursodeoxycholate [extracellular] → 2 Na+ [cytosol] + tauroursodeoxycholate [cytosol]. HMR_5437, encoded by SLC10A1.
- Fe2+ [extracellular] + H+ [extracellular] → Fe2+ [cytosol] + H+ [cytosol]. HMR_5987, encoded by SLC11A1 or SLC11A2 or SLC40A1.
- Fe2+ [cytosol] → Fe2+ [extracellular]. HMR_9197, encoded by SLC40A1.
- H+ [extracellular] + zinc [extracellular] → H+ [cytosol] + zinc [cytosol]. HMR_5989, encoded by SLC7A6 or SLC39A14 or SLC11A2 or SLC39A8 or SLC39A5 or SLC39A6 or SLC39A3 or SLC39A1 or SLC39A4 or SLC39A2 or SLC39A10.
- zinc [cytosol] → zinc [extracellular]. HMR_6370, encoded by SLC30A1.
- thyroxine [cytosol] → thyroxine [extracellular]. HMR_6055, encoded by SLCO4A1 or SLCO1B1 or SLCO1C1 or SLC16A2 or SLCO3A1.
- thyroxine [extracellular] → thyroxine [cytosol]. T4 Transport via Facilitated Diffusion, encoded by SLC16A2.
- thyroxine [cytosol] → thyroxine [extracellular]. T4 Transport via Facilitated Diffusion (reversible), encoded by SLC16A2.
- thyroxine [extracellular] → thyroxine [cytosol]. (reversible), encoded by SLCO4A1 or SLCO1B1 or SLCO1C1 or SLC16A2 or SLCO3A1.
- triiodothyronine [cytosol] → triiodothyronine [extracellular]. HMR_6056, encoded by SLC16A2.
- triiodothyronine [extracellular] → triiodothyronine [cytosol]. T3 Transport via Facilitated Diffusion (EC 2.3.1.21), encoded by SLC16A2.
- triiodothyronine [cytosol] → triiodothyronine [extracellular]. T3 Transport via Facilitated Diffusion (reversible) (EC 2.3.1.21), encoded by SLC16A2.
- triiodothyronine [extracellular] → triiodothyronine [cytosol]. (reversible), encoded by SLC16A2.
- H+ [extracellular] + thiamin [extracellular] → H+ [cytosol] + thiamin [cytosol]. HMR_6059, encoded by SLC19A2 or SLC19A3.
- H+ [extracellular] + thiamin [cytosol] → H+ [cytosol] + thiamin [extracellular]. Thiamine Transport in via Proton Antiport (reversible), encoded by SLC19A2 or SLC19A3.
- H+ [cytosol] + thiamin [extracellular] → H+ [extracellular] + thiamin [cytosol]. Thiamine Transport in via Proton Antiport, encoded by SLC19A2 or SLC19A3.
- noradrenaline [cytosol] → noradrenaline [extracellular]. HMR_6241, encoded by SLC22A3 or SLC29A4 or SLC22A1.
- 2 Na+ [extracellular] + noradrenaline [extracellular] → 2 Na+ [cytosol] + noradrenaline [cytosol]. HMR_6242, encoded by SLC6A2 or SLC6A3.
- 2 ATP [cytosol] + 2 H2O [cytosol] + 3 noradrenaline [cytosol] → 2 ADP [cytosol] + 3 noradrenaline [extracellular] + 2 Pi [cytosol]. HMR_7637, encoded by SLC18A1 or SLC18A2.
- Na+ [extracellular] + noradrenaline [extracellular] → Na+ [cytosol] + noradrenaline [cytosol]. HMR 9615, encoded by SLC6A2 or SLC6A3.
- ATP [cytosol] + H2O [cytosol] + noradrenaline [cytosol] → ADP [cytosol] + H+ [cytosol] + noradrenaline [extracellular] + Pi [cytosol]. Secretion of Noradrenaline  via Secretory Vesicle (ATP Driven) (EC 2.7.7.18), encoded by SLC18A1 or SLC18A2.
- noradrenaline [extracellular] → noradrenaline [cytosol]. Transport of Norepinephrine via Uniport (EC 2.7.7.18), encoded by SLC22A3 or SLC22A1.
- noradrenaline [cytosol] → noradrenaline [extracellular]. Transport of Norepinephrine via Uniport (reversible) (EC 2.7.7.18), encoded by SLC22A3 or SLC22A1.
- noradrenaline [extracellular] → noradrenaline [cytosol]. (reversible), encoded by SLC22A3 or SLC29A4 or SLC22A1.
- serotonin [cytosol] → serotonin [extracellular]. HMR_6243, encoded by SLC22A3 or SLC29A4 or SLC22A1.
- 2 K+ [cytosol] + 2 Na+ [extracellular] + serotonin [extracellular] → 2 K+ [extracellular] + 2 Na+ [cytosol] + serotonin [cytosol]. HMR_6244, encoded by SLC6A4.
- serotonin [cytosol] → serotonin [extracellular]. Serotonin Uniport (reversible) (EC 1.15.1.1), encoded by SLC22A1.
- serotonin [extracellular] → serotonin [cytosol]. Serotonin Uniport (EC 1.15.1.1), encoded by SLC22A1.
- H+ [cytosol] + serotonin [cytosol] → H+ [extracellular] + serotonin [extracellular]. Serotonin Transport by Ent4 (reversible), encoded by SLC29A4.
- H+ [extracellular] + serotonin [extracellular] → H+ [cytosol] + serotonin [cytosol]. Serotonin Transport by Ent4, encoded by SLC29A4.
- serotonin [extracellular] → serotonin [cytosol]. (reversible), encoded by SLC22A3 or SLC29A4 or SLC22A1.
- prostaglandin E2 [extracellular] → prostaglandin E2 [cytosol]. HMR_6246, encoded by SLC22A3 or SLCO2A1 or SLC22A1 or SLCO3A1.
- ATP [cytosol] + H2O [cytosol] + prostaglandin E2 [cytosol] → ADP [cytosol] + Pi [cytosol] + prostaglandin E2 [extracellular]. HMR_8935, encoded by ABCC4.
- ATP [cytosol] + H2O [cytosol] + prostaglandin E2 [cytosol] → ADP [cytosol] + H+ [cytosol] + Pi [cytosol] + prostaglandin E2 [extracellular]. Prostaglandine E2 Transport (ATP-Dependent), encoded by ABCC4.
- prostaglandin F2alpha [extracellular] → prostaglandin F2alpha [cytosol]. HMR_6247, encoded by SLC22A3 or SLCO2A1 or SLC22A1.
- reverse triiodthyronine [cytosol] → reverse triiodthyronine [extracellular]. HMR_6257, encoded by SLCO4A1 or SLCO1B1 or SLCO1C1.
- reverse triiodthyronine [extracellular] → reverse triiodthyronine [cytosol]. (reversible), encoded by SLCO4A1 or SLCO1B1 or SLCO1C1.
- prostaglandin D2 [extracellular] → prostaglandin D2 [cytosol]. HMR_6266, encoded by SLCO2A1.
- deoxyinosine [extracellular] + Na+ [extracellular] → deoxyinosine [cytosol] + Na+ [cytosol]. HMR_6354, encoded by SLC28A2 or SLC28A3.
- deoxyinosine [cytosol] → deoxyinosine [extracellular]. HMR_6369, encoded by SLC29A1 or SLC29A2.
- deoxyinosine [extracellular] + 2 Na+ [extracellular] → deoxyinosine [cytosol] + 2 Na+ [cytosol]. HMR 6365, encoded by SLC28A3.
- deoxyinosine [cytosol] → deoxyinosine [extracellular]. Deoxyinosine Transport via Diffusion (reversible), encoded by SLC29A2.
- deoxyinosine [extracellular] → deoxyinosine [cytosol]. Deoxyinosine Transport via Diffusion, encoded by SLC29A2.
- ATP [cytosol] + H2O [cytosol] + sulfotaurolithocholate [cytosol] → ADP [cytosol] + Pi [cytosol] + sulfotaurolithocholate [extracellular]. HMR_6392, encoded by ABCC1.
- gamma-tocopherol [cytosol] → gamma-tocopherol [extracellular]. HMR_6462, no gene assigned.
- gamma-tocopherol [extracellular] → gamma-tocopherol [cytosol]. (reversible), no gene assigned.
- hydrogen-cyanide [cytosol] → hydrogen-cyanide [extracellular]. HMR_6516, encoded by MTREX or PHPT1 or MTMR1 or PLPP1 or TRNT1 or MTMR2 or SGPP1 or MTMR6 or PLPP2 or PLPP3 or SGPP2.
- hydrogen-cyanide [extracellular] → hydrogen-cyanide [cytosol]. (reversible), encoded by MTREX or PHPT1 or MTMR1 or PLPP1 or TRNT1 or MTMR2 or SGPP1 or MTMR6 or PLPP2 or PLPP3 or SGPP2.
- n2m2nmasn [Golgi apparatus] → n2m2nmasn [extracellular]. HMR_7583, encoded by HAS3 or HAS1 or HAS2.
- n2m2nmasn [extracellular] → n2m2nmasn [Golgi apparatus]. (reversible), no gene assigned.
- Ca2+ [cytosol] + 3 Na+ [extracellular] → Ca2+ [extracellular] + 3 Na+ [cytosol]. HMR_7630, encoded by SLC8A3 or SLC8A2 or SLC8A1.
- Ca2+ [extracellular] + K+ [extracellular] + 4 Na+ [cytosol] → Ca2+ [cytosol] + K+ [cytosol] + 4 Na+ [extracellular]. Na+/Ca2+-K+ Antiport (EC 3.2.1.49), encoded by SLC24A1 or SLC24A3.
- Ca2+ [cytosol] + K+ [cytosol] + 4 Na+ [extracellular] → Ca2+ [extracellular] + K+ [extracellular] + 4 Na+ [cytosol]. HMR_7631, encoded by SLC24A1 or SLC24A3.
- Ca2+ [extracellular] + 4 Na+ [cytosol] + NH4+ [extracellular] → Ca2+ [cytosol] + 4 Na+ [extracellular] + NH4+ [cytosol]. Na+/Ca2+-NH4+ Antiport, encoded by SLC24A1.
- Ca2+ [cytosol] + 4 Na+ [extracellular] + NH3 [cytosol] → Ca2+ [extracellular] + 4 Na+ [cytosol] + NH3 [extracellular]. HMR_7632, encoded by SLC24A1.
- Ca2+ [cytosol] + K+ [cytosol] + 4 Na+ [extracellular] → Ca2+ [extracellular] + K+ [extracellular] + 4 Na+ [cytosol]. Na+/Ca2+-K+ Antiport (reversible) (EC 3.2.1.49), encoded by SLC24A1 or SLC24A3.
- Ca2+ [cytosol] + 4 Na+ [extracellular] + NH4+ [cytosol] → Ca2+ [extracellular] + 4 Na+ [cytosol] + NH4+ [extracellular]. Na+/Ca2+-NH4+ Antiport (reversible), encoded by SLC24A1.
- ATP + 2 Ca2+ + H2O → pmet_HMR_7629 in the cytosol. (arm), encoded by ATP2C1 or ATP2B4 or ATP2C2 or ATP2B3 or ATP2B1 or ATP2A3 or ATP2B2 or ATP2A2 or ATP2A1.
- ATP + Ca2+ + H2O → pmet_CAATPS in the cytosol. Ca ATPase (arm), encoded by ATP2B4 or ATP2B3 or ATP2B1 or ATP2B2.
- 3 adrenaline [cytosol] + 2 ATP [cytosol] + 2 H2O [cytosol] → 2 ADP [cytosol] + 3 adrenaline [extracellular] + 2 Pi [cytosol]. HMR_7635, encoded by SLC18A1 or SLC18A2.
- adrenaline [extracellular] → adrenaline [cytosol]. (reversible), encoded by SLC29A4 or SLC22A1.
- adrenaline [cytosol] → adrenaline [extracellular]. HMR_9192, encoded by SLC29A4 or SLC22A1.
- adrenaline [cytosol] + ATP [cytosol] + H2O [cytosol] → ADP [cytosol] + adrenaline [extracellular] + H+ [cytosol] + Pi [cytosol]. Adrenaline Secretion via Secretory Vesicle (ATP Driven), encoded by SLC18A1 or SLC18A2.
- heme [cytosol] → heme [extracellular]. HMR_7735, encoded by SLC46A1.
- heme [extracellular] → heme [cytosol]. Heme Transport, encoded by SLC46A1 or LRP1.
- ATP [cytosol] + H2O [cytosol] + heme [cytosol] → ADP [cytosol] + H+ [cytosol] + heme [extracellular] + Pi [cytosol]. Heme Transport by ABCg2, encoded by ABCG2.
- heme [extracellular] → heme [cytosol]. (reversible), encoded by SLC46A1.
- ITP [cytosol] → ITP [extracellular]. HMR 7898, no gene assigned.
- ITP [extracellular] → ITP [cytosol]. (reversible), no gene assigned.
- dITP [cytosol] → dITP [extracellular]. HMR 7900, no gene assigned.
- dITP [extracellular] → dITP [cytosol]. (reversible), no gene assigned.
- vitamin D2 [cytosol] → vitamin D2 [extracellular]. HMR_7994, no gene assigned.
- vitamin D2 [extracellular] → vitamin D2 [cytosol]. (reversible), no gene assigned.
- coumarin [cytosol] → coumarin [extracellular]. HMR_8039, no gene assigned.
- coumarin [extracellular] → coumarin [cytosol]. (reversible), no gene assigned.
- antipyrine [cytosol] → antipyrine [extracellular]. HMR_8042, no gene assigned.
- antipyrine [extracellular] → antipyrine [cytosol]. (reversible), no gene assigned.
- paclitaxel [cytosol] → paclitaxel [extracellular]. HMR_8048, no gene assigned.
- paclitaxel [extracellular] → paclitaxel [cytosol]. (reversible), no gene assigned.
- ebastine [cytosol] → ebastine [extracellular]. HMR_8057, no gene assigned.
- ebastine [extracellular] → ebastine [cytosol]. (reversible), no gene assigned.
- acetyl-CoA [cytosol] → acetyl-CoA [Golgi apparatus]. HMR_8225, encoded by SLC33A1.
- acetyl-CoA [Golgi apparatus] → acetyl-CoA [cytosol]. (reversible), encoded by SLC33A1.
- L-arabinose [cytosol] → L-arabinose [extracellular]. HMR_8340, no gene assigned.
- L-arabinose [extracellular] → L-arabinose [cytosol]. (reversible), no gene assigned.
- chitin-component [cytosol] → chitin-component [extracellular]. HMR 8374, no gene assigned.
- chitin-component [extracellular] → chitin-component [cytosol]. (reversible), no gene assigned.
- maltodecaose [cytosol] → maltodecaose [extracellular]. HMR 8567, no gene assigned.
- maltodecaose [extracellular] → maltodecaose [cytosol]. (reversible), no gene assigned.
- maltose [cytosol] → maltose [extracellular]. HMR_8586, encoded by SLC2A3.
- maltose [extracellular] → maltose [cytosol]. Maltose Transport (Uniport), encoded by SLC2A3.
- maltose [cytosol] → maltose [extracellular]. Maltose Transport (Uniport) (reversible), encoded by SLC2A3.
- maltose [extracellular] → maltose [cytosol]. (reversible), encoded by SLC2A3.
- limonene [cytosol] → limonene [extracellular]. HMR_8595, no gene assigned.
- limonene [extracellular] → limonene [cytosol]. (reversible), no gene assigned.
- cytosine [cytosol] → cytosine [extracellular]. HMR_8636, encoded by SLC29A2.
- cytosine [extracellular] → cytosine [cytosol]. Cytosine Transport via Faciliated Diffusion (EC 2.3.1.7), encoded by SLC29A2.
- cytosine [cytosol] → cytosine [extracellular]. Cytosine Transport via Faciliated Diffusion (reversible) (EC 2.3.1.7), encoded by SLC29A2.
- cytosine [extracellular] → cytosine [cytosol]. (reversible), encoded by SLC29A2.
- dehydroascorbic acid [cytosol] → dehydroascorbic acid [extracellular]. HMR_8846, encoded by SLC2A3 or SLC2A1 or SLC2A4.
- dehydroascorbic acid [extracellular] → dehydroascorbic acid [cytosol]. Dehydroascorbate Transport (Uniport), encoded by SLC2A3 or SLC2A1 or SLC2A4.
- dehydroascorbic acid [cytosol] → dehydroascorbic acid [extracellular]. Dehydroascorbate Transport (Uniport) (reversible), encoded by SLC2A3 or SLC2A1 or SLC2A4.
- dehydroascorbic acid [extracellular] → dehydroascorbic acid [cytosol]. (reversible), encoded by SLC2A3 or SLC2A1 or SLC2A4.
- D-xylose [cytosol] → D-xylose [extracellular]. HMR_8867, encoded by SLC2A3.
- D-xylose [extracellular] → D-xylose [cytosol]. D-Xylose Reversible Transport (EC 1.1.1.204), encoded by SLC2A3.
- D-xylose [cytosol] → D-xylose [extracellular]. D-Xylose Reversible Transport (reversible) (EC 1.1.1.204), encoded by SLC2A3.
- D-xylose [extracellular] → D-xylose [cytosol]. (reversible), encoded by SLC2A3.
- D-proline [extracellular] + H+ [extracellular] → D-proline [cytosol] + H+ [cytosol]. HMR_8929, encoded by SLC36A1.
- D-proline [cytosol] → D-proline [extracellular]. D-Proline Transport, Extracellular, no gene assigned.
- D-proline [extracellular] → D-proline [cytosol]. D-Proline Transport, Extracellular (reversible), no gene assigned.
- XTP [cytosol] → XTP [extracellular]. HMR_9173, encoded by SLC27A6 or SLC27A1 or SLC27A3 or SLC27A4.
- XTP [extracellular] → XTP [cytosol]. (reversible), no gene assigned.
- etiocholanolone [cytosol] → etiocholanolone [extracellular]. HMR 9178, no gene assigned.
- etiocholanolone [extracellular] → etiocholanolone [cytosol]. (reversible), no gene assigned.
- ATP [cytosol] + etiocholanolone [cytosol] + H2O [cytosol] + 9.4162e-05 prot_P08183 [extracellular] → ADP [cytosol] + etiocholanolone [extracellular] + H+ [cytosol] + Pi [cytosol]. Transport of 3Alpha-Hydroxy-5Beta-Androstan-17-One, Extracellular (No1), encoded by ABCB1.
- ADP-glucose [cytosol] → ADP-glucose [extracellular]. HMR_9183, no gene assigned.
- ADP-glucose [extracellular] → ADP-glucose [cytosol]. (reversible), no gene assigned.
- ADP-mannose [cytosol] → ADP-mannose [extracellular]. HMR 9184, no gene assigned.
- ADP-mannose [extracellular] → ADP-mannose [cytosol]. (reversible), no gene assigned.
- D-ribulose [cytosol] → D-ribulose [extracellular]. HMR 9185, no gene assigned.
- D-ribulose [extracellular] → D-ribulose [cytosol]. (reversible), no gene assigned.
- 1-methylnicotinamide [cytosol] → 1-methylnicotinamide [extracellular]. HMR_9618, encoded by SLC22A1.
- 1-methylnicotinamide [extracellular] → 1-methylnicotinamide [cytosol]. (reversible), encoded by SLC22A1.
- D-glucitol [cytosol] → D-glucitol [extracellular]. HMR_4312, encoded by ARCN1 or COPE or COPA or COPB1 or COPG2 or COPG1 or COPB2.
- D-glucitol [extracellular] → D-glucitol [cytosol]. (reversible), encoded by ARCN1 or COPE or COPA or COPB1 or COPG2 or COPG1 or COPB2.
- PNP [extracellular] → PNP [cytosol]. Transport of Xenobiotic (EC 2.8.2.1), no gene assigned.
- PNP [cytosol] → PNP [extracellular]. Transport of Xenobiotic (reversible) (EC 2.8.2.1), no gene assigned.
- beta-carotene [extracellular] → beta-carotene [cytosol]. Beta-Carotene Transport via Diffusion, encoded by ATP2B4 or ATP2B3 or ATP2B1 or ATP2B2.
- beta-carotene [cytosol] → beta-carotene [extracellular]. Beta-Carotene Transport via Diffusion (reversible), no gene assigned.
- cortisol [extracellular] → cortisol [cytosol]. Cortisol Transport, no gene assigned.
- cortisol [cytosol] → cortisol [extracellular]. Cortisol Transport (reversible), no gene assigned.
- PE-LD pool [extracellular] → PE-LD pool [cytosol]. Phosphatidylethanolamine Transport (EC 2.3.1.12), encoded by ACAA1 or ACOX3 or EHHADH or HSD17B4.
- PE-LD pool [cytosol] → PE-LD pool [extracellular]. Phosphatidylethanolamine Transport (reversible) (EC 2.3.1.12), no gene assigned.
- ATP [cytosol] + H2O [cytosol] + PE-LD pool [extracellular] → pmet_PEFLIP [cytosol]. Phosphatidylethanolamine Flippase (arm), encoded by ABCB4 or ATP8A1 or ATP10A.
- ATP [cytosol] + H2O [cytosol] + riboflavin [extracellular] → ADP [cytosol] + H+ [cytosol] + Pi [cytosol] + riboflavin [cytosol]. Riboflavin Transport (ATP Dependent), encoded by SLC52A3.
- ATP [cytosol] + H2O [cytosol] + riboflavin [cytosol] → ADP [cytosol] + H+ [cytosol] + Pi [cytosol] + riboflavin [extracellular]. Secretion of Riboflavin, encoded by SLC52A1 or SLC52A2.
- ATP [cytosol] + H2O [cytosol] + S-glutathionyl-2-4-dinitrobenzene [cytosol] → ADP [cytosol] + H+ [cytosol] + Pi [cytosol] + S-glutathionyl-2-4-dinitrobenzene [extracellular]. ATP-Binding Cassette (ABC) Tcdb:3.A.1.208.15 (EC 2.3.1.86), encoded by ABCC5.
- H+ [extracellular] + carnosine [extracellular] → carnosine [cytosol] + H+ [cytosol]. Transport of L-Carnosine by the Apical Pept1 Amino Acid Transporters, encoded by SLC15A1.
- carnosine [cytosol] → carnosine [extracellular]. Transport of Carnosine (reversible), no gene assigned.
- carnosine [extracellular] → carnosine [cytosol]. Transport of Carnosine, no gene assigned.
- cobamide-coenzyme [cytosol] → cobamide-coenzyme [extracellular]. Release of B12 by SIMPle Diffusion, no gene assigned.
- cobamide-coenzyme [extracellular] → cobamide-coenzyme [cytosol]. Transport of Adenosylcobalamin into the Intestine, encoded by CUBN or AMN.
- alpha-tocopherol [cytosol] + ATP [cytosol] + H2O [cytosol] → ADP [cytosol] + alpha-tocopherol [extracellular] + H+ [cytosol] + Pi [cytosol]. Efflux of Alpha-Tocopherol into the Lyphatics in Chylomicrons, encoded by ABCA1.
- alpha-tocopherol [extracellular] → alpha-tocopherol [cytosol]. Vitamin E Transport by Scarb1, encoded by NPC1L1 or SCARB1.
- ATP [cytosol] + H2O [cytosol] + taurocholate [extracellular] → ADP [cytosol] + H+ [cytosol] + Pi [cytosol] + taurocholate [cytosol]. Bile Acid Transport by ABCa8, encoded by ABCA8.
- ATP [cytosol] + H2O [cytosol] + taurocholate [cytosol] → ADP [cytosol] + H+ [cytosol] + Pi [cytosol] + taurocholate [extracellular]. ABC Bile Acid Transporter, encoded by ABCB11 or ABCC3 or ABCC11.
- Na+ [cytosol] + O-acetylcarnitine [cytosol] → Na+ [extracellular] + O-acetylcarnitine [extracellular]. Transport of O-Acetylcarnitine, encoded by SLC22A5.
- Na+ [extracellular] + O-acetylcarnitine [extracellular] → Na+ [cytosol] + O-acetylcarnitine [cytosol]. Transport of O-Acetylcarnitine (reversible), encoded by SLC22A5.
- hippurate [cytosol] → hippurate [extracellular]. Transport of Hippurate (Benzoylglycine), Extracellular, no gene assigned.
- hippurate [extracellular] → hippurate [cytosol]. Transport of Hippurate (Benzoylglycine), Extracellular (reversible), no gene assigned.
- Na+ [cytosol] + N-acetylmethionine [cytosol] → Na+ [extracellular] + N-acetylmethionine [extracellular]. Transport of N-Acetylmethionine, Extracellular (EC 3.1.4.2), encoded by SLC13A3.
- Na+ [extracellular] + N-acetylmethionine [extracellular] → Na+ [cytosol] + N-acetylmethionine [cytosol]. Transport of N-Acetylmethionine, Extracellular (reversible) (EC 3.1.4.2), encoded by SLC13A3.
- ATP [cytosol] + H2O [cytosol] + lithocholate [cytosol] → ADP [cytosol] + H+ [cytosol] + lithocholate [extracellular] + Pi [cytosol]. Transport of Lithocholate, Active Transport (EC 6.3.2.11), encoded by ABCB11 or ABCC3 or ABCC11.
- lithocholate [extracellular] + Na+ [extracellular] → lithocholate [cytosol] + Na+ [cytosol]. Transport of Lithocholate, Sodium Symport (reversible), encoded by SLC10A1.
- lithocholate [cytosol] + Na+ [cytosol] → lithocholate [extracellular] + Na+ [extracellular]. Transport of Lithocholate, Sodium Symport, encoded by SLC10A1.
- Na+ [cytosol] + L-pipecolate [cytosol] → Na+ [extracellular] + L-pipecolate [extracellular]. Transport of L-Pipecolic Acid by Sodium Symport, Extracellular, encoded by PLD1 or PLD2.
- Na+ [extracellular] + L-pipecolate [extracellular] → Na+ [cytosol] + L-pipecolate [cytosol]. Transport of L-Pipecolic Acid by Sodium Symport, Extracellular (reversible), no gene assigned.
- 3 Na+ [cytosol] + N-acetyl-L-aspartate [cytosol] → 3 Na+ [extracellular] + N-acetyl-L-aspartate [extracellular]. Transport of N-Acetyl-L-Aspartate, no gene assigned.
- 3 Na+ [extracellular] + N-acetyl-L-aspartate [extracellular] → 3 Na+ [cytosol] + N-acetyl-L-aspartate [cytosol]. Transport of N-Acetyl-L-Aspartate (reversible), no gene assigned.
- trehalose [extracellular] → trehalose [cytosol]. Transport of Trehalose, Reversible, no gene assigned.
- trehalose [cytosol] → trehalose [extracellular]. Transport of Trehalose, Reversible (reversible), no gene assigned.
- H+ [extracellular] + Alanyl-Arginyl-Cysteine [extracellular] → H+ [cytosol] + Alanyl-Arginyl-Cysteine [cytosol]. Transport of AlaArgCys, Extracellular, encoded by SLC15A1 or SLC15A2.
- H+ [cytosol] + Alanyl-Arginyl-Cysteine [cytosol] → H+ [extracellular] + Alanyl-Arginyl-Cysteine [extracellular]. Transport of AlaArgCys, Extracellular (reversible), encoded by SLC15A1 or SLC15A2.
- H+ [extracellular] + Alanyl-Arginyl-Glycine [extracellular] → H+ [cytosol] + Alanyl-Arginyl-Glycine [cytosol]. Transport of AlaArgGly, Extracellular, encoded by SLC15A1 or SLC15A2.
- H+ [cytosol] + Alanyl-Arginyl-Glycine [cytosol] → H+ [extracellular] + Alanyl-Arginyl-Glycine [extracellular]. Transport of AlaArgGly, Extracellular (reversible), encoded by SLC15A1 or SLC15A2.
- H+ [extracellular] + Alanyl-Asparaginyl-Leucine [extracellular] → H+ [cytosol] + Alanyl-Asparaginyl-Leucine [cytosol]. Transport of AlaAsnLeu, Extracellular, encoded by SLC15A1 or SLC15A2.
- H+ [cytosol] + Alanyl-Asparaginyl-Leucine [cytosol] → H+ [extracellular] + Alanyl-Asparaginyl-Leucine [extracellular]. Transport of AlaAsnLeu, Extracellular (reversible), encoded by SLC15A1 or SLC15A2.
- H+ [extracellular] + Alanyl-Glycyl-Lysine [extracellular] → H+ [cytosol] + Alanyl-Glycyl-Lysine [cytosol]. Transport of AlaGlyLys, Extracellular, encoded by SLC15A1 or SLC15A2.
- H+ [cytosol] + Alanyl-Glycyl-Lysine [cytosol] → H+ [extracellular] + Alanyl-Glycyl-Lysine [extracellular]. Transport of AlaGlyLys, Extracellular (reversible), encoded by SLC15A1 or SLC15A2.
- H+ [extracellular] + Alanyl-Histidyl-Alanine [extracellular] → H+ [cytosol] + Alanyl-Histidyl-Alanine [cytosol]. Transport of AlaHisAla, Extracellular, encoded by SLC15A1 or SLC15A2.
- H+ [cytosol] + Alanyl-Histidyl-Alanine [cytosol] → H+ [extracellular] + Alanyl-Histidyl-Alanine [extracellular]. Transport of AlaHisAla, Extracellular (reversible), encoded by SLC15A1 or SLC15A2.
- H+ [extracellular] + Alanyl-Lysine-Threonine [extracellular] → H+ [cytosol] + Alanyl-Lysine-Threonine [cytosol]. Transport of AlaLysThr, Extracellular, encoded by SLC15A1 or SLC15A2.
- H+ [cytosol] + Alanyl-Lysine-Threonine [cytosol] → H+ [extracellular] + Alanyl-Lysine-Threonine [extracellular]. Transport of AlaLysThr, Extracellular (reversible), encoded by SLC15A1 or SLC15A2.
- H+ [extracellular] + Arginyl-Alanyl-Alanine [extracellular] → H+ [cytosol] + Arginyl-Alanyl-Alanine [cytosol]. Transport of ArgAlaAla, Extracellular, encoded by SLC15A1 or SLC15A2.
- H+ [cytosol] + Arginyl-Alanyl-Alanine [cytosol] → H+ [extracellular] + Arginyl-Alanyl-Alanine [extracellular]. Transport of ArgAlaAla, Extracellular (reversible), encoded by SLC15A1 or SLC15A2.
- H+ [extracellular] + Arginyl-Alanine-Phenylalanine [extracellular] → H+ [cytosol] + Arginyl-Alanine-Phenylalanine [cytosol]. Transport of ArgAlaPhe, Extracellular, encoded by SLC15A1 or SLC15A2.
- H+ [cytosol] + Arginyl-Alanine-Phenylalanine [cytosol] → H+ [extracellular] + Arginyl-Alanine-Phenylalanine [extracellular]. Transport of ArgAlaPhe, Extracellular (reversible), encoded by SLC15A1 or SLC15A2.
- H+ [extracellular] + Arginyl-Alanyl-Threonine [extracellular] → H+ [cytosol] + Arginyl-Alanyl-Threonine [cytosol]. Transport of ArgAlaThr, Extracellular, encoded by SLC15A1 or SLC15A2.
- H+ [cytosol] + Arginyl-Alanyl-Threonine [cytosol] → H+ [extracellular] + Arginyl-Alanyl-Threonine [extracellular]. Transport of ArgAlaThr, Extracellular (reversible), encoded by SLC15A1 or SLC15A2.
- H+ [extracellular] + Arginyl-Arginine [extracellular] → H+ [cytosol] + Arginyl-Arginine [cytosol]. Transport of ArgArg, Extracellular, encoded by SLC15A1 or SLC15A2.